methylglyoxal degradation V in Serinicoccus marinus
Subsystem of Serinicoccus-marinus (paromita98/RECONSTRUCTION-OF-GENOME-SCALE-METABOLIC-MODEL), a genome-scale metabolic model of Serinicoccus marinus. It holds 6 reactions and 4 genes.

- NADP + Lactaldehyde <=> H+ + NADPH + 2-Oxopropanal in the cytosol. lactaldehyde:NADP+ oxidoreductase (EC 1.1.1.283), encoded by NZ_CP043808_1_2818940_2818125.
- H2O + NAD + 2-Oxopropanal => 2 H+ + Pyruvate + NADH in the cytosol. Pyruvaldehyde:NAD+ oxidoreductase (EC 1.2.1.22), encoded by NZ_CP043808_1_1169361_1170830 or NZ_CP043808_1_118565_117186 or NZ_CP043808_1_1243230_1244666.
- H+ + NADPH + 2-Oxopropanal => NADP + L-Lactaldehyde in the cytosol. (S)-Lactaldehyde:NADP+ oxidoreductase (EC 1.1.1.283), encoded by NZ_CP043808_1_2818940_2818125.
- H2O + NAD + L-Lactaldehyde => 2 H+ + NADH + L-Lactate in the cytosol. (S)-lactaldehyde:NAD+ oxidoreductase (EC 1.2.1.21), encoded by NZ_CP043808_1_1169361_1170830 or NZ_CP043808_1_118565_117186 or NZ_CP043808_1_1243230_1244666.
- 2 Cytochrome c3+ + L-Lactate => 2 H+ + Pyruvate + 2 Cytochrome c2+ in the cytosol. (S)-Lactate:ferricytochrome-c 2-oxidoreductase (EC 1.1.2.3), no gene assigned.
- NADP + D-Lactaldehyde <=> H+ + NADPH + 2-Oxopropanal in the cytosol. lactaldehyde:NADP+ oxidoreductase (EC 1.1.1.283), encoded by NZ_CP043808_1_2818940_2818125.

Genes: NZ_CP043808_1_1169361_1170830, NZ_CP043808_1_118565_117186, NZ_CP043808_1_1243230_1244666, NZ_CP043808_1_2818940_2818125